gapfilled (petemeng/metagenomics-best-practices): Exchange and demand reactions
Organism: an organism or community that the file does not name
11 reactions.

Boundary reactions, extracellular space, both ways: 5-Dehydro-D-gluconate; Acetoacetate; Arbutin 6-phosphate; Myo-Inositol; L-Lyxose; Propanoyl phosphate.

Boundary reactions, cytosol, leaves the system: 5'-deoxyribose; 5-Methylthio-5-deoxy-D-ribulose 1-phosphate; P-Cresol; S-Adenosyl-4-methylthio-2-oxobutanoate; Lipoate (protein bound).